Drug metabolism in Bacillus subtilis subsp spizizenii TU B 10
Subsystem of AGORA2 Bacillus subtilis subsp spizizenii TU B 10, a genome-scale metabolic model of Bacillus subtilis subsp spizizenii TU B 10, version 2.01. It holds 7 reactions and 8 genes.

1. 5-aminosalicylic acid acetylation (AC5ASAc)
   5-Aminosalicylic Acid (Mesalamine) + Acetyl-CoA → N-Acetyl-5-Aminosalicylic Acid + CoA  (cytosol)
   Genes: 1052585.4.3621_48.peg

2. Glycerone Phosphate Phosphohydrolase (Fostamatinib) (ALKP_R788e)
   O2 [extracellular space] + R788 (Fostamatinib) [extracellular space] → CO2 [extracellular space] + H+ [cytosol] + phosphate [cytosol] + R406 [extracellular space]
   Genes: 1052585.4.1130.peg or 1052585.4.762.peg

3. Chloramphenicol Microbiota nitroreduction (CAP_NR)
   Chloramphenicol + H+ + NADPH ⇌ H2O + NADP+ + Nitrosochloramphenicol  (cytosol)
   Genes: 1052585.4.2232.peg or 1052585.4.719.peg or 1052585.4.748.peg or 1052585.4.969.peg

4. Clonazepam Microbiota nitroreduction (CZP_NR)
   Clonazepam + 3 H+ + 3 NADPH ⇌ 7-Aminoclonazepam + 2 H2O + 3 NADP+  (cytosol)
   Genes: 1052585.4.2232.peg or 1052585.4.719.peg or 1052585.4.748.peg or 1052585.4.969.peg

5. Cytidine Deaminase (Gemcitabine) (DFDCYTDD)
   Gemcitabine + H2O + H+ → 2,2-Difluorodeoxyuridine + Ammonium  (cytosol)
   Genes: 1052585.4.2659.peg

6. 5-aminosalicylic acid acetylation (ISNZDAc)
   Acetyl-CoA + Isoniazid ⇌ N-Acetylisoniazid + CoA  (cytosol)
   Genes: 1052585.4.3621_48.peg

7. Nitrazepam Microbiota nitroreduction (NZP_NR)
   3 H+ + 3 NADPH + Nitrazepam, Benzalin, Neozepam ⇌ 7-Amino Nitrozepam + 2 H2O + 3 NADP+  (cytosol)
   Genes: 1052585.4.2232.peg or 1052585.4.719.peg or 1052585.4.748.peg or 1052585.4.969.peg

Genes: 1052585.4.3621_48.peg, 1052585.4.1130.peg, 1052585.4.762.peg, 1052585.4.2232.peg, 1052585.4.719.peg, 1052585.4.748.peg, 1052585.4.969.peg, 1052585.4.2659.peg